One subsystem of Microbacterium_sp__Leaf347_SEED_model (roschlec/phdproject), a genome-scale metabolic model of Microbacterium sp. Leaf347: 9 reactions and 9 genes.
The model file names no subsystems; reactions are grouped by the subsystem or pathway that their identifiers have in BiGG, VMH, KEGG or MetaCyc, so a group may be only a fragment of its pathway.

1. maltose glucohydrolase, EC 3.2.1.20
   H2O + Maltose → 2 D-Glucose  (cytosol_0)
   Genes: fig|1736347.4.peg.2116 or fig|1736347.4.peg.1543

2. alpha,alpha-Trehalose:orthophosphate beta-D-glucosyltransferase, EC 2.4.1.64
   Phosphate + TRHL ⇌ D-Glucose + beta-D-Glucose 1-phosphate  (cytosol_0)
   Genes: fig|1736347.4.peg.1489 and fig|1736347.4.peg.1489

3. Maltose phosphate 1 beta D glucosyltransferase, EC 2.4.1.8
   Phosphate + Maltose ⇌ D-Glucose + beta-D-Glucose 1-phosphate  (cytosol_0)
   Genes: fig|1736347.4.peg.1489 and fig|1736347.4.peg.1489

4. beta-D-Glucose 1-phosphate 1,6-phosphomutase, EC 5.4.2.6
   beta-D-Glucose 1-phosphate ⇌ beta-D-Glucose 6-phosphate  (cytosol_0)
   Genes: fig|1736347.4.peg.1488 or fig|1736347.4.peg.1488

5. ATP alpha D glucose 1 phosphate adenylyltransferase, EC 2.7.7.27
   ATP + Glucose-1-phosphate ⇌ PPi + ADPglucose  (cytosol_0)
   Genes: fig|1736347.4.peg.30 and unknown gene

6. cellobiose glucohydrolase, EC 3.2.1.21
   H2O + CELB → 2 beta-D-Glucose  (cytosol_0)
   Genes: fig|1736347.4.peg.2148 or fig|1736347.4.peg.557

7. Trehalose-6-phosphate phosphohydrolase, EC 3.1.3.12
   H2O + Trehalose 6-phosphate → Phosphate + TRHL  (cytosol_0)
   Genes: fig|1736347.4.peg.2448

8. 3 phospho D glyceroyl phosphate alpha D glucose 1 phosphate 6 phosphotransferase, EC 2.7.1.106
   H+ + Glucose-1-phosphate + 1,3-Bisphospho-D-glycerate ⇌ 3-Phosphoglycerate + alpha-D-glucose-1,6-biphosphate  (cytosol_0)
   Genes: fig|1736347.4.peg.1908

9. cellobiose glucohydrolase, EC 3.2.1.21, 3.2.1.74
   H2O + CELB → 2 D-Glucose  (cytosol_0)
   Genes: fig|1736347.4.peg.2148 or fig|1736347.4.peg.557

Genes: fig|1736347.4.peg.2116, fig|1736347.4.peg.1543, fig|1736347.4.peg.30, fig|1736347.4.peg.1489, fig|1736347.4.peg.2148, fig|1736347.4.peg.557, fig|1736347.4.peg.2448, fig|1736347.4.peg.1908, fig|1736347.4.peg.1488

Subsystem: Starch and sucrose metabolism